N-glycan degradation in Enterococcus faecalis TX4244
Subsystem of AGORA2 Enterococcus faecalis TX4244, a genome-scale metabolic model of Enterococcus faecalis TX4244, version 2.01. It holds 5 reactions and 9 genes.

1. CMP-N-acetylneuraminate:alpha-N-acetylneuraminyl-2,3-beta-D-galactoside alpha-2,8-N-acetylneuraminyltransferase
   CMP-N-acetyl-beta-neuraminate(2-) + alpha-N-acetylneuraminosyl-(2->3)-beta-D-galactosyl-(1->4)-beta-D-glucosylceramide(1-) <=> CMP + GD3 + H+  (cytosol)
   Genes: HMPREF9497_RS08630

2. CMP-N-acetylneuraminate:alpha-N-acetylneuraminyl-2,3-beta-D-galactoside alpha-2,8-N-acetylneuraminyltransferase
   alpha-N-Acetylneuraminyl-2,3-beta-D-galactosyl-R + CMP-N-acetyl-beta-neuraminate(2-) <=> alpha-N-Acetylneuraminyl-2,8-alpha-N-acetylneuraminyl-2,3-beta-D- galactosyl-R + CMP + H+  (cytosol)
   Genes: HMPREF9497_RS08630

3. Acylneuraminyl hydrolase
   N-acetylneuraminate + GT1b <=> GQ1 + H2O  (cytosol)
   Genes: HMPREF9497_RS10820 or HMPREF9497_RS09315 or HMPREF9497_RS09290 or HMPREF9497_RS08810 or WP_002388949.1

4. Acylneuraminyl hydrolase
   N-acetylneuraminate + D-galactosyl-N-acylsphingosine + H+ <=> N-Acetylneuraminyl-Galactosylceramide + H2O  (cytosol)
   Genes: WP_002388949.1 or HMPREF9497_RS08810 or HMPREF9497_RS09315 or HMPREF9497_RS09290 or HMPREF9497_RS10820

5. D-Galactosyl-N-acetyl-D-galactosaminyl-(N-acetylneuraminyl)-D- galactosyl-D-glucosylceramide galactohydrolase
   ganglioside GM1 + H2O <=> N-Acetyl-D-galactosaminyl-1,4-beta-N-acetylneuraminyl-2,3-alpha-D- galactosyl-1,4-beta-D-glucosylceramide + D-Galactose  (cytosol)
   Genes: WP_033592075.1 or WP_033627483.1 or HMPREF9497_RS11770

Genes: HMPREF9497_RS08630, HMPREF9497_RS10820, HMPREF9497_RS09315, HMPREF9497_RS09290, HMPREF9497_RS08810, WP_002388949.1, WP_033592075.1, WP_033627483.1, HMPREF9497_RS11770